AGORA2 Salmonella enterica subsp enterica serovar Agona str 56 O 08: Arginine and proline metabolism
Organism: Salmonella enterica subsp enterica serovar Agona str 56 O 08
44 reactions and 67 genes.

1. 1-Pyrroline-4-hydroxy-2-carboxylate aminohydrolase (decyclizing) (1P4H2CBXLAH), EC 3.5.4.22
   1-Pyrroline-4-hydroxy-2-carboxylate + Water + proton <=> 2,5-Dioxopentanoate + Ammonium  (cytosol)
   Genes: SA56_RS08465

2. 5-deoxyadenosine nuclosidase (5DOAN)
   5-Deoxyadenosine + Water => 5-deoxyribose + Adenine  (cytosol)

3. acetylornithine transaminase (ACOTA), EC 2.6.1.11
   N(2)-acetyl-L-ornithine + 2-Oxoglutarate <=> 2-acetamido-5-oxopentanoate + L-glutamate  (cytosol)
   Genes: 1265629.3.3743_7.peg

4. glutamate 5-kinase (GLU5K), EC 2.7.2.11
   ATP + L-glutamate => ADP + L-Glutamate 5-phosphate  (cytosol)
   Genes: 1265629.3.4223.peg

5. Glutamate-5-semialdehyde dehydrogenase, reversible (G5SDr), EC 1.2.1.41
   L-Glutamate 5-phosphate + proton + Nicotinamide adenine dinucleotide phosphate - reduced <=> L-Glutamate 5-semialdehyde + Nicotinamide adenine dinucleotide phosphate + hydrogenphosphate  (cytosol)
   Genes: SA56_RS25610

6. ornithine transacetylase (ORNTAC), EC 2.3.1.35
   N(2)-acetyl-L-ornithine + L-glutamate <=> N-acetyl-L-glutamate(2-) + Ornithine  (cytosol)
   Genes: 1265629.3.3744.peg

7. acetylglutamate kinase (ACGK), EC 2.7.2.8
   N-acetyl-L-glutamate(2-) + ATP => N-acetyl-L-gamma-glutamyl phosphate(3-) + ADP  (cytosol)
   Genes: (WP_001068660.1 or SA56_RS23450) or (SA56_RS23450 or WP_001068660.1)

8. L-Arginine:glycine amidinotransferase (ARGAMDTR)
   4-Aminobutanoate + L-arginine <=> 4-Guanidinobutanoate + Ornithine  (cytosol)
   Genes: SA56_RS23480 or SA56_RS15440 or SA56_RS14400 or WP_000130175.1

9. 4-Guanidinobutanoate amidinohydrolase (4GBTAH)
   4-Guanidinobutanoate + Water <=> 4-Aminobutanoate + Urea  (cytosol)
   Genes: WP_001180680.1 or SA56_RS13480

10. Adenosylmethionine Decarboxylase (ADMDC), EC 4.1.1.50
   S-Adenosyl-L-methionine + proton => S-Adenosylmethioninamine + Carbon dioxide  (cytosol)
   Genes: SA56_RS25890

11. allophanate hydrolase (ALPHNH), EC 3.5.1.54
   Allophanate + Water + 3 proton => 2 Carbon dioxide + 2 Ammonium  (cytosol)
   Genes: SA56_RS07870 and SA56_RS07865

12. amidase (AMID), EC 3.5.1.4
   4-Guanidinobutanamide + Water => 4-Guanidinobutanoate + Ammonium  (cytosol)
   Genes: SA56_RS25540

13. amidase (AMID2), EC 3.5.1.4
   Water + 2-Phenylacetamide => Ammonium + phenylacetate  (cytosol)
   Genes: SA56_RS25540

14. amidase (AMID4), EC 3.5.1.4
   Acetamide + Water => Acetate + Ammonium  (cytosol)
   Genes: SA56_RS25540

15. amidase (AMID5), EC 3.5.1.4
   Acrylamide + Water => acrylate + Ammonium  (cytosol)
   Genes: SA56_RS25540

16. Arginine deiminase (ARGDA), EC 3.5.3.6
   L-arginine + Water => L-citrulline + Ammonium  (cytosol)
   Genes: (WP_000410847.1 or SA56_RS26655) or (SA56_RS26655 or WP_000410847.1)

17. arginine decarboxylase (ARGDC), EC 4.1.1.19
   L-arginine + proton => agmatinium(2+) + Carbon dioxide  (cytosol)
   Genes: SA56_RS16075 or SA56_RS10980 or (WP_001278580.1 or WP_000978690.1)

18. agmatinase (AGMT), EC 3.5.3.11
   agmatinium(2+) + Water => Putrescine + Urea  (cytosol)
   Genes: WP_000105550.1 or SA56_RS10935

19. Spermidine:putrescine 4-aminobutyltransferase (PSCNABT)
   Putrescine + Spermidine <=> trimethylenediaminium + Homospermidine  (cytosol)
   Genes: SA56_RS23530 or WP_000197213.1

20. Putrescine:putrescine 4-aminobutyltransferase (ammonia-forming) (PTRCABT)
   2 Putrescine <=> Homospermidine + Ammonium  (cytosol)
   Genes: SA56_RS23530 or WP_000197213.1

21. Putrescine Transaminase (PTRCTA), EC 2.6.1.29
   2-Oxoglutarate + Putrescine => 4-Aminobutanal + L-glutamate  (cytosol)
   Genes: SA56_RS14015 or WP_000581214.1

22. Arginine racemase (ARGR)
   L-arginine <=> D-arginine  (cytosol)
   Genes: SA56_RS07575 or SA56_RS24735

23. Arginine succinyltransferase (AST), EC 2.3.1.109
   L-arginine + Succinyl-CoA => Coenzyme A + proton + N2-Succinyl-L-arginine  (cytosol)
   Genes: SA56_RS20075 or WP_001263885.1

24. Succinylarginine dihydrolase (SADH), EC 2.6.1.69
   2 Water + 2 proton + N2-Succinyl-L-arginine => Carbon dioxide + 2 Ammonium + N2-Succinyl-L-ornithine  (cytosol)
   Genes: (SA56_RS20065 or WP_000123949.1) or (WP_000410847.1 or SA56_RS26655)

25. Succinylornithine transaminase (SOTA), EC 2.6.1.81
   2-Oxoglutarate + N2-Succinyl-L-ornithine => L-glutamate + N2-Succinyl-L-glutamate 5-semialdehyde  (cytosol)
   Genes: SA56_RS20080

26. Succinylglutamic semialdehyde dehydrogenase (SGSAD), EC 1.2.1.71
   Water + Nicotinamide adenine dinucleotide + N2-Succinyl-L-glutamate 5-semialdehyde => 2 proton + Nicotinamide adenine dinucleotide - reduced + N2-Succinyl-L-glutamate  (cytosol)
   Genes: SA56_RS20070

27. Succinylglutamate desuccinylase (SGDS), EC 3.5.1.96
   Water + N2-Succinyl-L-glutamate => L-glutamate + Succinate  (cytosol)
   Genes: (SA56_RS20060 or WP_000368450.1) or (WP_000368450.1 or SA56_RS20060)

28. Carbamate kinase (CBMKr), EC 2.7.2.2
   ATP + Carbon dioxide + Ammonium <=> ADP + Carbamoyl phosphate + 2 proton  (cytosol)
   Genes: WP_000855343.1 or SA56_RS26660 or WP_000428749.1 or SA56_RS09030

29. N-acetylornithine carbamoyltransferase (ACOCT), EC 2.1.3.9
   N(2)-acetyl-L-ornithine + Carbamoyl phosphate => N-Acetyl-L-citrulline + hydrogenphosphate  (cytosol)
   Genes: WP_000593034.1 or SA56_RS14405 or SA56_RS10925 or WP_000098645.1 or WP_000087326.1

30. Creatinine iminohydrolase (CRTNIH)
   creatinine + Water + proton <=> N-Methylhydantoin + Ammonium  (cytosol)
   Genes: SA56_RS18355 or WP_001176284.1

31. L-Erythro-4-Hydroxyglutamate:2-Oxoglutarate Aminotransferase (EHGLAT), EC 2.6.1.1
   2-Oxoglutarate + erythro-4-hydroxy-L-glutamate(1-) => 4-hydroxy-2-oxoglutarate(2-) + L-glutamate  (cytosol)
   Genes: SA56_RS19595 or WP_000462653.1

32. 2-dehydro-3-deoxy-phosphogluconate aldolase (DDPGA), EC 4.1.2.14
   4-hydroxy-2-oxoglutarate(2-) <=> glyoxylate + Pyruvate  (cytosol)
   Genes: (SA56_RS16975 and (SA56_RS26755 or SA56_RS16975 or SA56_RS24220)) or (SA56_RS26755 or SA56_RS16975 or SA56_RS24220)

33. gamma-glutamyl-gamma aminobutyric acid dehydrogenase (GGGABADr), EC 1.2.1.-
   gamma-glutamyl-gamma-butyraldehyde + Water + Nicotinamide adenine dinucleotide phosphate <=> gamma-glutamyl-gamma aminobutyric acid + 2 proton + Nicotinamide adenine dinucleotide phosphate - reduced  (cytosol)
   Genes: SA56_RS13210 or WP_000799940.1 or WP_001289141.1

34. Gamma-glutamyl-gamma aminobutyric acid dehydrogenase, NAD (GGGABARr), EC 1.2.1.-
   gamma-glutamyl-gamma-butyraldehyde + Water + Nicotinamide adenine dinucleotide <=> gamma-glutamyl-gamma aminobutyric acid + 2 proton + Nicotinamide adenine dinucleotide - reduced  (cytosol)
   Genes: WP_000799940.1 or WP_001289141.1 or SA56_RS13210

35. S-Adenosyl-L-methionine:[myelin-basic-protein]-arginine N-omega methyltransferase (MBPAOMT)
   S-Adenosyl-L-methionine + [Myeline basic protein] L-arginine <=> S-Adenosyl-L-homocysteine + proton + [Myeline basic protein] N(omega)-methyl-L-arginine  (cytosol)
   Genes: WP_000095952.1

36. methylthioadenosine nucleosidase (MTAN), EC 3.2.2.16
   5-Methylthioadenosine + Water => 5-Methylthio-D-ribose + Adenine  (cytosol)
   Genes: SA56_RS26265 and SA56_RS26265

37. L-ProlineNADP+ 5-oxidoreductase (P5CRyr), EC 1.5.1.2
   Nicotinamide adenine dinucleotide phosphate + L-proline <=> 1-Pyrroline-5-carboxylate + 2 proton + Nicotinamide adenine dinucleotide phosphate - reduced  (cytosol)
   Genes: WP_000412193.1 or SA56_RS08325

38. L-ProlineNAD+ 5-Oxidoreductase (PRO1x), EC 1.5.1.2, 1.5.99.8
   Nicotinamide adenine dinucleotide + L-proline => 1-Pyrroline-5-carboxylate + 2 proton + Nicotinamide adenine dinucleotide - reduced  (cytosol)
   Genes: WP_000412193.1 or SA56_RS08325

39. Proline Dehydrogenase (PROD2), EC 1.5.-.-, 1.5.99.8
   Flavin adenine dinucleotide oxidized + L-proline => 1-Pyrroline-5-carboxylate + Flavin adenine dinucleotide reduced + proton  (cytosol)
   Genes: SA56_RS19930

40. Proline dehydrogenase (trans-4-Hydroxy-L-proline) (PROD3), EC 1.5.99.8
   trans-4-hydroxy-L-proline + Flavin adenine dinucleotide oxidized <=> L-1-Pyrroline-3-hydroxy-5-carboxylate + Flavin adenine dinucleotide reduced + proton  (cytosol)
   Genes: SA56_RS19930

41. Glutathionylspermidine amidase (GSPMDA), EC 3.5.1.78
   Glutathionylspermidine + Water => Reduced glutathione + Spermidine  (cytosol)
   Genes: SA56_RS11220

42. Glutathionylspermidine synthetase (GSPMDS), EC 6.3.1.8
   ATP + Reduced glutathione + Spermidine => ADP + Glutathionylspermidine + proton + hydrogenphosphate  (cytosol)
   Genes: WP_000442833.1 or SA56_RS11220

43. Spermidine acetyltransferase (SPMDAT1), EC 2.3.1.57
   Acetyl-CoA + Spermidine => N(1)-acetylspermidinium(2+) + Coenzyme A + proton  (cytosol)
   Genes: SA56_RS19405 or WP_000199997.1

44. Spermidine acetyltransferase (N8) (SPMDAT2), EC 2.3.1.57, 2.6.1.29
   Acetyl-CoA + Spermidine => Coenzyme A + proton + N(8)-acetylspermidinium(2+)  (cytosol)
   Genes: SA56_RS19405 or WP_000199997.1

Genes: SA56_RS08465, WP_001180680.1, SA56_RS13480, WP_001068660.1, SA56_RS23450, WP_000593034.1, SA56_RS14405, SA56_RS10925, WP_000098645.1, WP_000087326.1, 1265629.3.3743_7.peg, SA56_RS25890, WP_000105550.1, SA56_RS10935, SA56_RS07870, SA56_RS07865, SA56_RS25540, SA56_RS23480, SA56_RS15440, SA56_RS14400, WP_000130175.1, WP_000410847.1, SA56_RS26655, SA56_RS16075, SA56_RS10980, WP_001278580.1, WP_000978690.1, SA56_RS07575, SA56_RS24735, SA56_RS20075, WP_001263885.1, WP_000855343.1, SA56_RS26660, WP_000428749.1, SA56_RS09030, SA56_RS18355, WP_001176284.1, SA56_RS16975, SA56_RS26755, SA56_RS24220, SA56_RS19595, WP_000462653.1, SA56_RS25610, SA56_RS13210, WP_000799940.1, WP_001289141.1, 1265629.3.4223.peg, SA56_RS11220, WP_000442833.1, WP_000095952.1, SA56_RS26265, 1265629.3.3744.peg, WP_000412193.1, SA56_RS08325, SA56_RS19930, SA56_RS23530, WP_000197213.1, SA56_RS14015, WP_000581214.1, SA56_RS20065, WP_000123949.1, SA56_RS20060, WP_000368450.1, SA56_RS20070, SA56_RS20080, SA56_RS19405, WP_000199997.1